Tryptophan metabolism in Acinetobacter baumannii Naval 21
Subsystem of AGORA2 Acinetobacter baumannii Naval 21, a genome-scale metabolic model of Acinetobacter baumannii Naval 21, version 2.01. It holds 11 reactions and 21 genes.

- 2 Acetyl-CoA <-> Acetoacetyl-CoA + CoA in the cytosol. Acetyl Coenzyme A C-Acetyltransferase (EC 2.3.1.9), encoded by (ACINNAV21_RS19510 or ACINNAV21_RS06665 or ACINNAV21_RS20500 or ACINNAV21_RS16740 or ACINNAV21_RS17745) or (ACINNAV21_RS13310 or ACINNAV21_RS20500 or ACINNAV21_RS16740 or ACINNAV21_RS14040 or ACINNAV21_RS17745 or ACINNAV21_RS19510 or ACINNAV21_RS06665 or ACINNAV21_RS18360).
- chorismate + L-glutamine -> anthranilate + L-glutamate + H+ + Pyruvate in the cytosol. anthranilate synthase (EC 4.1.3.27), encoded by 903923.3.2150_1.peg or 903923.3.799_2.peg.
- anthranilate + 5-Phospho-alpha-D-ribose 1-diphosphate -> Diphosphate + N-(5-Phospho-D-ribosyl)anthranilate in the cytosol. anthranilate phosphoribosyltransferase (EC 2.4.2.18), encoded by 903923.3.802_5.peg.
- N-(5-Phospho-D-ribosyl)anthranilate <-> 1-(2-Carboxyphenylamino)-1-deoxy-D-ribulose 5-phosphate in the cytosol. phosphoribosylanthranilate isomerase (EC 5.3.1.24), encoded by 903923.3.3049_6.peg.
- 1-(2-Carboxyphenylamino)-1-deoxy-D-ribulose 5-phosphate + H+ -> C-(3-Indolyl)-glycerol 3-phosphate + CO2 + H2O in the cytosol. indole-3-glycerol-phosphate synthase (EC 4.1.1.48), encoded by 903923.3.803_9.peg.
- C-(3-Indolyl)-glycerol 3-phosphate + L-serine -> Glyceraldehyde 3-phosphate + H2O + L-tryptophan in the cytosol. tryptophan synthase (indoleglycerol phosphate) (EC 4.2.1.20), encoded by 903923.3.3043_10.peg or 903923.3.3048_11.peg.
- C-(3-Indolyl)-glycerol 3-phosphate <-> Glyceraldehyde 3-phosphate + Indole in the cytosol. (1S,2R)-1-C-(indol-3-yl)glycerol 3-phosphate (EC 4.2.1.20), encoded by ACINNAV21_RS19615 and ACINNAV21_RS19590.
- Indole + L-serine -> H2O + L-tryptophan in the cytosol. tryptophan synthase (indole) (EC 4.2.1.122, 4.2.1.20), encoded by ACINNAV21_RS19615 and ACINNAV21_RS19590.
- chorismate + Ammonium -> anthranilate + H2O + H+ + Pyruvate in the cytosol. anthranilate synthase 2 (EC 4.1.3.27), encoded by ACINNAV21_RS15290 and ACINNAV21_RS08730.
- N-formyl-L-kynurenine + H2O -> L-kynurenine + Formate + H+ in the cytosol. N-Formyl-L-Kynurenine Amidohydrolase (EC 3.5.1.9), encoded by ACINNAV21_RS0103970.
- H2O + 3-hydroxy-L-kynurenine -> 3-hydroxyanthranilate + L-alanine in the cytosol. 3-Hydroxy-L-Kynurenine Hydrolase (EC 3.7.1.3), encoded by ACINNAV21_RS09120.

Genes: ACINNAV21_RS19510, ACINNAV21_RS06665, ACINNAV21_RS20500, ACINNAV21_RS16740, ACINNAV21_RS17745, ACINNAV21_RS13310, ACINNAV21_RS14040, ACINNAV21_RS18360, 903923.3.802_5.peg, 903923.3.2150_1.peg, 903923.3.799_2.peg, ACINNAV21_RS15290, ACINNAV21_RS08730, ACINNAV21_RS0103970, ACINNAV21_RS09120, 903923.3.803_9.peg, 903923.3.3049_6.peg, 903923.3.3043_10.peg, 903923.3.3048_11.peg, ACINNAV21_RS19615, ACINNAV21_RS19590